One subsystem of Path2Models BMID000000140294, a genome-scale metabolic model of Rhodomicrobium vannielii (strain ATCC 17100 / ATH 3.1.1 / DSM 162 / LMG 4299): 10 reactions and 15 genes.
The model assigns no subsystems; reactions are grouped by the KEGG pathway of their KEGG reaction, so a group may be only a fragment of its pathway. Arrows are two-way because the pipeline did not curate directions.

1. R07765, EC 1.3.1.93
   H(+) + NADH(2-) + (2E)-Octadecenoyl-[acp] <=> Octadecanoyl-[acyl-carrier protein] + NAD(+)  (intracellular)
   Genes: Rvan_0455 or Rvan_1561 or Rvan_2597
   KEGG R07765

2. R07764, EC 4.2.1.134
   H2O + (2E)-Octadecenoyl-[acp] <=> 3-Hydroxyoctadecanoyl-[acp]  (intracellular)
   Genes: Rvan_2005
   KEGG R07764

3. R07763, EC 1.1.1.100
   H(+) + 3-Oxostearoyl-[acp] + NADPH <=> 3-Hydroxyoctadecanoyl-[acp] + NADP(+)  (intracellular)
   Genes: Rvan_0041 or Rvan_0936 or Rvan_2624
   KEGG R07763

4. R07759, EC 1.1.1.-, 1.1.1.211, 1.1.1.330
   H(+) + 3-oxooctadecanoyl-CoA(4-) + NADPH <=> 3-hydroxyoctadecanoyl-CoA(4-) + NADP(+)  (intracellular)
   Genes: Rvan_0041 or Rvan_0936 or Rvan_2624
   KEGG R07759

5. R07762, EC 2.3.1.179, 2.3.1.199, 2.3.1.41
   CO(2) + 3-Oxostearoyl-[acp] + holo-[acyl-carrier protein] <=> carboxyacetyl-[acyl-carrier protein] + palmitoyl-[acyl-carrier protein]  (intracellular)
   Genes: Rvan_0934 or Rvan_2598
   KEGG R07762

6. R07951, EC 4.2.1.-
   H2O + (2E,6Z,9Z,12Z,15Z,18Z)-Tetracosahexa-2,6,9,12,15,18-enoyl-CoA <=> (6Z,9Z,12Z,15Z,18Z)-3-Hydroxytetracosapenta-6,9,12,15,18-enoyl-CoA  (intracellular)
   Genes: Rvan_0558 or Rvan_0849
   KEGG R07951

7. Stearoyl-CoA hydrolase, EC 3.1.2.2, 3.1.2.20
   H2O + stearoyl-CoA(4-) <=> H(+) + CoA + stearate  (intracellular)
   Genes: Rvan_0135 or Rvan_2309
   KEGG R08174

8. Oleoyl-CoA hydrolase, EC 3.1.2.-, 3.1.2.2, 3.1.2.20
   H2O + oleoyl-CoA(4-) <=> H(+) + CoA + oleate  (intracellular)
   Genes: Rvan_0135 or Rvan_2309
   KEGG R08176

9. Palmitoyl-CoA hydrolase, EC 3.1.2.2, 3.1.2.22
   H2O + palmitoyl-CoA <=> H(+) + palmitate + CoA  (intracellular)
   Genes: Rvan_0135 or Rvan_2309 or Rvan_0873 or Rvan_3445
   KEGG R01274

10. R07935, EC 4.2.1.-, 4.2.1.74
   H2O + (2E,6Z,9Z,12Z,15Z,18Z,21Z)-Tetracosahepta-2,6,9,12,15,18,21-enoyl- CoA <=> (6Z,9Z,12Z,15Z,18Z,21Z)-3-Hydroxytetracosahexa-6,9,12,15,18,21- enoyl-CoA  (intracellular)
   Genes: Rvan_0558 or Rvan_0849
   KEGG R07935

Genes: Rvan_0455, Rvan_1561, Rvan_2597, Rvan_2005, Rvan_0934, Rvan_2598, Rvan_0041, Rvan_0936, Rvan_2624, Rvan_0558, Rvan_0849, Rvan_0135, Rvan_2309, Rvan_0873, Rvan_3445

Subsystem: Biosynthesis of unsaturated fatty acids